One subsystem of B22L (wtscott31/megasphaera-mjr8396c-gem), a genome-scale metabolic model of an organism or community that the file does not name: 10 reactions and 3 genes.

reaction | equation | compartment | EC | gene rule | PMID
10-Formyltetrahydrofolate:L-glutamate ligase (ADP-forming) | ATP + L-Glutamate + 10-Formyltetrahydrofolate => Phosphate + H+ + ADP + 10-Formyl-THF-L-glutamate | cytosol | 6.3.2.12 | NZ_CP007443_1_1150 | -
2-amino-4-hydroxy-6-hydroxymethyl-7,8-dihydropteridine:4-aminobenzoate 2-amino-4-hydroxydihydropteridine-6-methenyltransferase | ABEE + 6-hydroxymethyl dihydropterin => H2O + Dihydropteroate | cytosol | 2.5.1.15 | NZ_CP007443_1_419 | -
7,8-dihydropteroate:L-glutamate ligase (ADP-forming) | ATP + L-Glutamate + Dihydropteroate => Phosphate + H+ + ADP + Dihydrofolate | cytosol | 6.3.2.12 | NZ_CP007443_1_1150 | -
5,6,7,8-Tetrahydrofolate:NAD+ oxidoreductase | NAD + Tetrahydrofolate <=> H+ + NADH + Dihydrofolate | cytosol | 1.5.1.3 | NZ_CP007443_1_398 | -
5,6,7,8-Tetrahydrofolate:NADP+ oxidoreductase | NADP + Tetrahydrofolate <=> H+ + NADPH + Dihydrofolate | cytosol | 1.5.1.3 | NZ_CP007443_1_398 | -
Dihydrofolate:NAD+ oxidoreductase | NAD + Dihydrofolate <=> H+ + NADH + Folate | cytosol | 1.5.1.3 | NZ_CP007443_1_398 | -
Dihydrofolate:NADP+ oxidoreductase | H+ + NADPH + Folate => NADP + Dihydrofolate | cytosol | 1.5.1.3 | NZ_CP007443_1_398 | -
5,6,7,8-tetrahydrofolate:NADP+ oxidoreductase | 2 H+ + 2 NADPH + Folate => 2 NADP + Tetrahydrofolate | cytosol | 1.5.1.3 | NZ_CP007443_1_398 | -
5,6,7,8-Tetrahydrofolate:NAD+ oxidoreductase | 2 H+ + 2 NADH + Folate => 2 NAD + Tetrahydrofolate | cytosol | 1.5.1.3 | NZ_CP007443_1_398 | -
2-amino-4-hydroxy-6-hydroxymethyl-7,8-dihydropteridine-diphosphate:4-aminobenzoate 2-amino-4-hydroxydihydropteridine-6-methenyltransferase | ABEE + 2-Amino-4-hydroxy-6-hydroxymethyl-7-8-dihydropteridinediphosphate => PPi + H+ + Dihydropteroate | cytosol | 2.5.1.15 | NZ_CP007443_1_419 | -

Genes: NZ_CP007443_1_398, NZ_CP007443_1_1150, NZ_CP007443_1_419

Subsystem: tetrahydrofolate biosynthesis